One subsystem of 214856.0 (lanl/friendlyNets), a genome-scale metabolic model of Alistipes finegoldii: 18 reactions and 19 genes.
The model file names no subsystems; reactions are grouped by the subsystem or pathway that their identifiers have in BiGG, VMH, KEGG or MetaCyc, so a group may be only a fragment of its pathway.

1. ATP:L-aspartate 4-phosphotransferase, EC 2.7.2.4
   ATP + L-Aspartate <-> 4-Phospho-L-aspartate + ADP  (cytosol)
   Genes: BDF64623.1

2. L-Aspartate-4-semialdehyde:NADP+ oxidoreductase (phosphorylating), EC 1.2.1.11
   NADPH + H+ + 4-Phospho-L-aspartate -> NADP + Phosphate + L-Aspartate4-semialdehyde  (cytosol)
   Genes: BDF64630.1

3. L-Homoserine:NAD+ oxidoreductase, EC 1.1.1.3
   L-Homoserine + NAD <-> NADH + H+ + L-Aspartate4-semialdehyde  (cytosol)
   Genes: BDF65976.1

4. L-Homoserine:NADP+ oxidoreductase, EC 1.1.1.3
   NADP + L-Homoserine <-> NADPH + H+ + L-Aspartate4-semialdehyde  (cytosol)
   Genes: BDF65976.1

5. ATP:(R)-glycerate 3-phosphotransferase, EC 2.7.1.31
   Glycerate + ATP -> 3-Phosphoglycerate + ADP + H+  (cytosol)
   Genes: BDF62650.1

6. 3-Phospho-D-glycerate:NAD+ 2-oxidoreductase, EC 1.1.1.95
   NAD + 3-Phosphoglycerate <-> 3-Phosphonooxypyruvate + NADH + H+  (cytosol)
   Genes: BDF65647.1 or BDF65998.1

7. 3-Phosphoserine:2-oxoglutarate aminotransferase, EC 2.6.1.52
   2-Oxoglutarate + phosphoserine <-> L-Glutamate + 3-Phosphonooxypyruvate  (cytosol)
   Genes: BDF65999.1

8. ATP:L-homoserine O-phosphotransferase, EC 2.7.1.39
   ATP + L-Homoserine -> O-Phospho-L-homoserine + ADP + H+  (cytosol)
   Genes: BDF64016.1

9. O-phospho-L-homoserine phosphate-lyase (adding water;L-threonine-forming), EC 4.2.3.1, 4.2.99.2
   H2O + O-Phospho-L-homoserine -> Phosphate + L-Threonine  (cytosol)
   Genes: BDF64017.1

10. L-Threonine:NAD+ oxidoreductase, EC 1.1.1.103
   NAD + L-Threonine <-> L-2-Amino-acetoacetate + NADH + H+  (cytosol)
   Genes: BDF64310.1

11. O-phospho-L-serine phosphohydrolase, EC 3.1.3.3
   phosphoserine + H2O -> Phosphate + L-Serine  (cytosol)
   Genes: BDF62540.1

12. L-serine ammonia-lyase, EC 4.2.1.13, 4.3.1.17, 4.3.1.19
   L-Serine -> Pyruvate + NH3  (cytosol)
   Genes: BDF63298.1 and BDF63298.1

13. 5,10-Methylenetetrahydrofolate:glycine hydroxymethyltransferase, EC 2.1.2.1
   H2O + Glycine + 5-10-Methylenetetrahydrofolate <-> Tetrahydrofolate + L-Serine  (cytosol)
   Genes: BDF65760.1

14. S-aminomethyldihydrolipoylprotein:(6S)-tetrahydrofolate aminomethyltransferase (ammonia-forming), EC 2.1.2.10
   Tetrahydrofolate + S-Aminomethyldihydrolipoylprotein -> NH3 + 5-10-Methylenetetrahydrofolate + Dihydrolipolprotein  (cytosol)
   Genes: BDF64613.1 and BDF63433.1

15. dihydrolipoylprotein:NAD+ oxidoreductase, EC 1.8.1.4
   Dihydrolipolprotein + NAD <-> Lipoylprotein + NADH + H+  (cytosol)
   Genes: BDF66015.1

16. glycine:lipoylprotein oxidoreductase (decarboxylating and acceptor-aminomethylating), EC 1.4.4.2
   Glycine + H+ + Lipoylprotein -> S-Aminomethyldihydrolipoylprotein + CO2  (cytosol)
   Genes: BDF64354.1

17. Acetyl-CoA:glycine C-acetyltransferase, EC 2.3.1.29
   Acetyl-CoA + Glycine -> CoA + L-2-Amino-acetoacetate  (cytosol)
   Genes: BDF64002.1 or BDF64261.1

18. Succinyl-CoA:glycine C-succinyl-transferase(decarboxylating), EC 2.3.1.37
   Glycine + H+ + Succinyl-CoA -> CoA + CO2 + 5-Aminolevulinate  (cytosol)

Subsystem: Glycine, serine and threonine metabolism